M_xanthus_model_V3_hdca (BondonMickael/M_xanthus-E_coli-Predation): Riboflavin metabolism
Organism: an organism or community that the file does not name
11 reactions and 7 genes.
The model file names no subsystems; reactions are grouped by the subsystem or pathway that their identifiers have in BiGG, VMH, KEGG or MetaCyc, so a group may be only a fragment of its pathway.

1. D-ribulose 5-phosphate formate-lyase (L-3,4-dihydroxybutan-2-one 4-phosphate-forming) [c], EC 4.1.99.12
   D-Ribulose5-phosphate => 3-4-dihydroxy-2-butanone4-phosphate + Formate  (cytosol)
   Genes: MXAN_3410

2. 5-amino-6-(D-ribitylamino)uracil butanedionetransferase [c], EC 2.5.1.78
   4--1-D-Ribitylamino-5-aminouracil + 3-4-dihydroxy-2-butanone4-phosphate => 6-7-Dimethyl-8--1-D-ribityllumazine + 2 H2O + H+ + Phosphate  (cytosol)
   Genes: MXAN_4762

3. 6,7-Dimethyl-8-(1-D-ribityl)lumazine:6,7-dimethyl-8-(1-D-ribityl)lumazine 2,3-butanediyltransferase [c], EC 2.5.1.9
   2 6-7-Dimethyl-8--1-D-ribityllumazine + H+ => 4--1-D-Ribitylamino-5-aminouracil + Riboflavin  (cytosol)
   Genes: MXAN_4763

4. ATP:riboflavin 5'-phosphotransferase, EC 2.7.1.26
   ATP + Riboflavin <=> ADP + FMN + H+  (cytosol)
   Genes: MXAN_5789

5. ATP:FMN adenylyltransferase, EC 2.7.7.2
   ATP + FMN + H+ => FAD + PPi  (cytosol)
   Genes: MXAN_5789

6. GTP 7,8-8,9-dihydrolase (diphosphate-forming) [c], EC 3.5.4.25
   GTP + 3 H2O => 2,5-Diamino-6-(5'-phosphoribosylamino)-4-pyrimidineone + Formate + 2 H+ + PPi  (cytosol)
   Genes: MXAN_4213 and MXAN_3410

7. 2,5-Diamino-6-hydroxy-4-(5-phosphoribosylamino)-pyrimidine 2-aminohydrolase [c], EC 3.5.4.26
   2,5-Diamino-6-(5'-phosphoribosylamino)-4-pyrimidineone + H2O + H+ => 5-Amino-6--5-phosphoribosylaminouracil + NH3  (cytosol)
   Genes: MXAN_4764

8. 5-amino-6-(5-phosphoribitylamino)uracil:NADP+ 1'-oxidoreductase, EC 1.1.1.193
   5-Amino-6--5-phosphoribitylaminouracil + NADP <=> 5-Amino-6--5-phosphoribosylaminouracil + H+ + NADPH  (cytosol)
   Genes: MXAN_4764

9. 2,5-diamino-6-(5-phospho-D-ribitylamino)pyrimidin-4(3H)-one:NAD+ 1'-oxidoreductase [c], EC 1.1.1.302
   2,5-Diamino-6-(5'-phosphoribosylamino)-4-pyrimidineone + H+ + NADH <=> 2,5-diamino-6-ribitylamino-4(3H)-pyrimidinone 5'-phosphate + NAD  (cytosol)
   Genes: MXAN_4511

10. 2,5-diamino-6-ribitylamino-4(3H)-pyrimidinone 5'-phosphate deaminase, EC 3.5.4.-
   2,5-diamino-6-ribitylamino-4(3H)-pyrimidinone 5'-phosphate + H2O + H+ => 5-Amino-6--5-phosphoribitylaminouracil + NH3  (cytosol)
   Genes: MXAN_4764

11. pyrimidine phosphatase, EC 3.1.3.-, 3.1.3.104
   5-Amino-6--5-phosphoribitylaminouracil + H2O => 4--1-D-Ribitylamino-5-aminouracil + Phosphate  (cytosol)

Genes: MXAN_3410, MXAN_4213, MXAN_5789, MXAN_4762, MXAN_4763, MXAN_4764, MXAN_4511